One subsystem of Akkermansia muciniphila ATCC BAA 835 (maitevs/proyecto_redes), a genome-scale metabolic model of Akkermansia muciniphila: 48 reactions and 20 genes.
The model file names no subsystems; reactions are grouped by the subsystem or pathway that their identifiers have in BiGG, VMH, KEGG or MetaCyc, so a group may be only a fragment of its pathway.

1. 3-oxoacyl-[acyl-carrier-protein] reductase (n-C4:0), EC 1.1.1.100
   Acetoacetyl-ACP + H+ + NADPH ⇌ (R)-3-hydroxybutanoyl-ACP + NADP+  (cytosol)
   Genes: 349741.23.peg.1628 or 349741.23.peg.1173

2. 3-hydroxyacyl-[acyl-carrier-protein] dehydratase (n-C4:0), EC 4.2.1.58
   (R)-3-hydroxybutanoyl-ACP → But-2-enoyl-ACP + H2O  (cytosol)
   Genes: 349741.23.peg.2273

3. Enoyl-[acyl-carrier-protein] reductase (NADH) (n-C4:0), EC 2.3.1.-
   But-2-enoyl-ACP + H+ + NADH → Butyryl-ACP (n-C4:0ACP) + NAD+  (cytosol)
   Genes: 349741.23.peg.1946

4. 3-oxoacyl-[acyl-carrier-protein] synthase (n-C6:0), EC 2.3.1.86
   Butyryl-ACP (n-C4:0ACP) + H+ + Malonyl-[acyl-carrier protein] → 3-oxohexanoyl-ACP + Acyl carrier protein + CO2  (cytosol)
   Genes: 349741.23.peg.736 and (349741.23.peg.1564 or 349741.23.peg.1632)

5. 3-oxoacyl-[acyl-carrier-protein] reductase (n-C6:0), EC 1.1.1.100, 2.3.1.-, 2.3.1.85
   3-oxohexanoyl-ACP + H+ + NADPH ⇌ R-3-Hydroxyhexanoyl-ACP + NADP+  (cytosol)
   Genes: 349741.23.peg.1628 or 349741.23.peg.1173

6. 3-hydroxyacyl-[acyl-carrier-protein] dehydratase (n-C6:0), EC 2.3.1.-, 2.3.1.85, 2.3.1.86
   R-3-Hydroxyhexanoyl-ACP → H2O + (2E)-Hexenoyl-ACP  (cytosol)
   Genes: 349741.23.peg.2273

7. Enoyl-[acyl-carrier-protein] reductase (NADH) (n-C6:0), EC 2.3.1.-
   H+ + NADH + (2E)-Hexenoyl-ACP → Hexanoyl-ACP (n-C6:0ACP) + NAD+  (cytosol)
   Genes: 349741.23.peg.1946

8. 3-oxoacyl-[acyl-carrier-protein] synthase (n-C8:0), EC 2.3.1.86
   H+ + Hexanoyl-ACP (n-C6:0ACP) + Malonyl-[acyl-carrier protein] → 3-oxooctanoyl-ACP + Acyl carrier protein + CO2  (cytosol)
   Genes: 349741.23.peg.736 and (349741.23.peg.1564 or 349741.23.peg.1632)

9. 3-oxoacyl-[acyl-carrier-protein] reductase (n-C8:0), EC 1.1.1.100, 2.3.1.-, 2.3.1.85
   3-oxooctanoyl-ACP + H+ + NADPH ⇌ (R)-3-hydroxyoctanoyl-ACP + NADP+  (cytosol)
   Genes: 349741.23.peg.1628 or 349741.23.peg.1173

10. 3-hydroxyacyl-[acyl-carrier-protein] dehydratase (n-C8:0), EC 2.3.1.-, 2.3.1.85, 2.3.1.86
   (R)-3-hydroxyoctanoyl-ACP → H2O + (2E)-octenoyl-ACP  (cytosol)
   Genes: 349741.23.peg.2273

11. Enoyl-[acyl-carrier-protein] reductase (NADH) (n-C8:0), EC 2.3.1.-
   H+ + NADH + (2E)-octenoyl-ACP → NAD+ + Octanoyl-ACP (n-C8:0ACP)  (cytosol)
   Genes: 349741.23.peg.1946

12. 3-oxoacyl-[acyl-carrier-protein] synthase (n-C10:0), EC 2.3.1.86
   H+ + Malonyl-[acyl-carrier protein] + Octanoyl-ACP (n-C8:0ACP) → 3-oxodecanoyl-ACP + Acyl carrier protein + CO2  (cytosol)
   Genes: 349741.23.peg.736 and (349741.23.peg.1564 or 349741.23.peg.1632)

13. 3-oxoacyl-[acyl-carrier-protein] reductase (n-C10:0), EC 1.1.1.100, 2.3.1.-, 2.3.1.85
   3-oxodecanoyl-ACP + H+ + NADPH ⇌ (R)-3-hydroxydecanoyl-ACP + NADP+  (cytosol)
   Genes: 349741.23.peg.1628 or 349741.23.peg.1173

14. 3-hydroxyacyl-[acyl-carrier-protein] dehydratase (n-C10:0), EC 2.3.1.-, 2.3.1.85, 2.3.1.86
   (R)-3-hydroxydecanoyl-ACP → H2O + (2E)-decenoyl-ACP  (cytosol)
   Genes: 349741.23.peg.2273

15. Enoyl-[acyl-carrier-protein] reductase (NADH) (n-C10:0), EC 2.3.1.-
   H+ + NADH + (2E)-decenoyl-ACP → Decanoyl-ACP (n-C10:0ACP) + NAD+  (cytosol)
   Genes: 349741.23.peg.1946

16. 3-oxoacyl-[acyl-carrier-protein] synthase (n-C12:0), EC 2.3.1.86
   Decanoyl-ACP (n-C10:0ACP) + H+ + Malonyl-[acyl-carrier protein] → 3-oxododecanoyl-ACP + Acyl carrier protein + CO2  (cytosol)
   Genes: 349741.23.peg.736 and (349741.23.peg.1564 or 349741.23.peg.1632)

17. 3-oxoacyl-[acyl-carrier-protein] reductase (n-C12:0), EC 1.1.1.100, 2.3.1.-, 2.3.1.85
   3-oxododecanoyl-ACP + H+ + NADPH ⇌ R-3-Hydroxydodecanoyl-ACP + NADP+  (cytosol)
   Genes: 349741.23.peg.1628 or 349741.23.peg.1173

18. 3-hydroxyacyl-[acyl-carrier-protein] dehydratase (n-C12:0), EC 2.3.1.-, 2.3.1.85, 2.3.1.86
   R-3-Hydroxydodecanoyl-ACP → H2O + (2E)-dodecenoyl-ACP  (cytosol)
   Genes: 349741.23.peg.2273

19. Enoyl-[acyl-carrier-protein] reductase (NADH) (n-C12:0), EC 2.3.1.-
   H+ + NADH + (2E)-dodecenoyl-ACP → Dodecanoyl-ACP (n-C12:0ACP) + NAD+  (cytosol)
   Genes: 349741.23.peg.1946

20. 3-oxoacyl-[acyl-carrier-protein] synthase (n-C14:0), EC 2.3.1.86
   Dodecanoyl-ACP (n-C12:0ACP) + H+ + Malonyl-[acyl-carrier protein] → 3-oxotetradecanoyl-ACP + Acyl carrier protein + CO2  (cytosol)
   Genes: 349741.23.peg.736 and (349741.23.peg.1564 or 349741.23.peg.1632)

21. 3-oxoacyl-[acyl-carrier-protein] reductase (n-C14:0), EC 1.1.1.100, 2.3.1.-, 2.3.1.85
   3-oxotetradecanoyl-ACP + H+ + NADPH ⇌ (R)-3-hydroxytetradecanoyl-ACP + NADP+  (cytosol)
   Genes: 349741.23.peg.1628 or 349741.23.peg.1173

22. 3-hydroxyacyl-[acyl-carrier-protein] dehydratase (n-C14:0), EC 2.3.1.-, 2.3.1.85, 2.3.1.86
   (R)-3-hydroxytetradecanoyl-ACP → H2O + (2E)-tetradecenoyl-ACP  (cytosol)
   Genes: 349741.23.peg.2273

23. Enoyl-[acyl-carrier-protein] reductase (NADH) (n-C14:0), EC 2.3.1.-
   H+ + NADH + (2E)-tetradecenoyl-ACP → Myristoyl-ACP (n-C14:0ACP) + NAD+  (cytosol)
   Genes: 349741.23.peg.1946

24. 3-oxoacyl-[acyl-carrier-protein] synthase (n-C16:0), EC 2.3.1.86
   H+ + Malonyl-[acyl-carrier protein] + Myristoyl-ACP (n-C14:0ACP) → 3-oxohexadecanoyl-ACP + Acyl carrier protein + CO2  (cytosol)
   Genes: 349741.23.peg.736 and (349741.23.peg.1564 or 349741.23.peg.1632)

25. 3-oxoacyl-[acyl-carrier-protein] reductase (n-C16:0), EC 1.1.1.100, 2.3.1.-, 2.3.1.85
   3-oxohexadecanoyl-ACP + H+ + NADPH ⇌ (R)-3-hydroxypalmitoyl-ACP + NADP+  (cytosol)
   Genes: 349741.23.peg.1628 or 349741.23.peg.1173

26. 3-hydroxyacyl-[acyl-carrier-protein] dehydratase (n-C16:0), EC 2.3.1.-, 2.3.1.85, 2.3.1.86
   (R)-3-hydroxypalmitoyl-ACP → H2O + (2E)-hexadecenoyl-ACP  (cytosol)
   Genes: 349741.23.peg.2273

27. Enoyl-[acyl-carrier-protein] reductase (NADH) (n-C16:0), EC 1.3.1.9
   H+ + NADH + (2E)-hexadecenoyl-ACP → NAD+ + Palmitoyl-ACP (n-C16:0ACP)  (cytosol)
   Genes: 349741.23.peg.1946

28. 3-oxoacyl-[acyl-carrier-protein] synthase (n-C18:0), EC 2.3.1.41
   H+ + Malonyl-[acyl-carrier protein] + Palmitoyl-ACP (n-C16:0ACP) → 3-oxostearoyl-ACP + Acyl carrier protein + CO2  (cytosol)
   Genes: 349741.23.peg.736 and (349741.23.peg.1564 or 349741.23.peg.1632)

29. 3-oxoacyl-[acyl-carrier-protein] reductase (n-C18:0), EC 1.1.1.100
   3-oxostearoyl-ACP + H+ + NADPH ⇌ 3-hydroxyoctodecanoyl-ACP + NADP+  (cytosol)
   Genes: 349741.23.peg.1628 or 349741.23.peg.1173

30. 3-hydroxyacyl-[acyl-carrier-protein] dehydratase (n-C18:0), EC 2.3.1.-, 4.2.1.-, 4.2.1.61
   3-hydroxyoctodecanoyl-ACP → H2O + (2E)-octadecenoyl-ACP  (cytosol)
   Genes: 349741.23.peg.2273

31. Enoyl-[acyl-carrier-protein] reductase (NADH) (n-C18:0), EC 1.3.1.9
   H+ + NADH + (2E)-octadecenoyl-ACP → NAD+ + Octadecanoyl-ACP (n-C18:0ACP)  (cytosol)
   Genes: 349741.23.peg.1946

32. Glucosamine-1-phosphate N-acetyltransferase, EC 2.3.1.157, 2.3.1.4
   Acetyl-CoA + D-Glucosamine 1-phosphate → N-Acetyl-D-glucosamine 1-phosphate + CoA + H+  (cytosol)
   Genes: 349741.6.925_5_4.peg

33. UDP-N-Acetylglucosamine Diphosphorylase, EC 2.7.7.23
   N-Acetyl-D-glucosamine 1-phosphate + H+ + UTP → Diphosphate + UDP-N-acetyl-alpha-D-glucosamine(2-)  (cytosol)
   Genes: 349741.6.925_5_4.peg

34. UDP-N-acetylglucosamine-N-acetylmuramyl-(pentapeptide)pyrophosphoryl-undecaprenol N-acetylglucosamine transferase, EC 2.4.1.227
   UDP-N-acetyl-alpha-D-glucosamine(2-) + Undecaprenyl-diphospho-N-acetylmuramoyl-L-alanyl-D-glutamyl-meso-2,6-diaminopimeloyl-D-alanyl-D-alanine → H+ + Undecaprenyl-diphospho-N-acetylmuramoyl-(N-acetylglucosamine)-L-ala-D-glu-meso-2,6-diaminopimeloyl-D-ala-D-ala + UDP  (cytosol)
   Genes: 349741.23.peg.769

35. Glutamate racemase, EC 5.1.1.3
   D-Glutamate ⇌ L-glutamate  (cytosol)

36. Mannose-1-Phosphate Guanylyltransferase (GDP), EC 2.7.7.22
   GDP + H+ + D-Mannose 1-phosphate → GDP-alpha-D-mannose(2-) + phosphate  (cytosol)
   Genes: 349741.23.peg.1406

37. Phosphoglucosamine mutase, EC 5.4.2.10
   D-Glucosamine 1-phosphate ⇌ D-Glucosamine 6-phosphate  (cytosol)

38. UDP-N-acetylenolpyruvoylglucosamine reductase, EC 1.3.1.98
   H+ + NADPH + UDP-N-acetyl-3-O-(1-carboxyvinyl)-D-glucosamine → NADP+ + UDP-N-acetylmuramate  (cytosol)

39. UDP-N-acetylmuramoyl-L-alanine synthetase, EC 6.3.2.8
   L-alanine + ATP-energy + UDP-N-acetylmuramate → ADP + H+ + phosphate + UDP-N-acetylmuramoyl-L-alanine  (cytosol)
   Genes: 349741.23.peg.770

40. UDP-N-acetylmuramoyl-L-alanyl-D-glutamate synthetase, EC 6.3.2.9
   ATP-energy + D-Glutamate + UDP-N-acetylmuramoyl-L-alanine → ADP + H+ + phosphate + UDP-N-acetylmuramoyl-L-alanyl-D-glutamate  (cytosol)
   Genes: 349741.23.peg.766

41. UDP-N-acetylmuramoyl-L-alanyl-D-glutamyl-meso-2,6-diaminopimelate synthetase, EC 6.3.2.13
   Meso-2,6-Diaminoheptanedioate + ATP-energy + UDP-N-acetylmuramoyl-L-alanyl-D-glutamate → ADP + H+ + phosphate + UDP-N-acetylmuramoyl-L-alanyl-D-gamma-glutamyl-meso-2,6-diaminopimelate  (cytosol)
   Genes: 349741.23.peg.763

42. UDP-N-acetylmuramoyl-L-alanyl-D-glutamyl-meso-2,6-diaminopimeloyl-D-alanyl-D-alanine synthetase, EC 6.3.2.10
   D-Alanyl-D-alanine + ATP-energy + UDP-N-acetylmuramoyl-L-alanyl-D-gamma-glutamyl-meso-2,6-diaminopimelate → ADP + H+ + phosphate + UDP-N-acetylmuramoyl-L-alanyl-D-glutamyl-meso-2,6-diaminopimeloyl-D-alanyl-D-alanine  (cytosol)
   Genes: 349741.23.peg.764

43. Phospho-N-acetylmuramoyl-pentapeptide-transferase (meso-2,6-diaminopimelate), EC 2.7.8.13
   Undecaprenyl phosphate + UDP-N-acetylmuramoyl-L-alanyl-D-glutamyl-meso-2,6-diaminopimeloyl-D-alanyl-D-alanine → Undecaprenyl-diphospho-N-acetylmuramoyl-L-alanyl-D-glutamyl-meso-2,6-diaminopimeloyl-D-alanyl-D-alanine + UMP  (cytosol)
   Genes: 349741.23.peg.765

44. Undecaprenyl-diphosphatase
   H2O + Undecaprenyl diphosphate → H+ + phosphate + Undecaprenyl phosphate  (cytosol)
   Genes: 349741.23.peg.2241

45. Glucose-1-Phosphate Thymidylyltransferase, EC 2.7.7.24
   DTTP + D-Glucose 1-phosphate + H+ → DTDP-glucose(2-) + Diphosphate  (cytosol)
   Genes: 349741.23.peg.250

46. DTDPglucose 4, 6-Dehydratase, EC 4.2.1.46
   DTDP-glucose(2-) → DTDP-4-dehydro-6-deoxy-alpha-D-glucose(2-) + H2O  (cytosol)
   Genes: 349741.23.peg.2045 or 349741.23.peg.251

47. DTDP-4-Dehydrorhamnose 3, 5-Epimerase, EC 5.1.3.13
   DTDP-4-dehydro-6-deoxy-alpha-D-glucose(2-) → DTDP-4-dehydro-6-deoxy-L-mannose(2-)  (cytosol)

48. Myo-Inositol 1-Phosphatase, EC 3.1.3.25
   H2O + 1D-myo-inositol 1-phosphate(2-) → Myo-inositol + phosphate  (cytosol)
   Genes: 349741.23.peg.1466

Genes: 349741.23.peg.1946, 349741.23.peg.2273, 349741.23.peg.1628, 349741.23.peg.1173, 349741.23.peg.736, 349741.23.peg.1564, 349741.23.peg.1632, 349741.6.925_5_4.peg, 349741.23.peg.1406, 349741.23.peg.765, 349741.23.peg.763, 349741.23.peg.769, 349741.23.peg.766, 349741.23.peg.770, 349741.23.peg.2241, 349741.23.peg.764, 349741.23.peg.250, 349741.23.peg.1466, 349741.23.peg.2045, 349741.23.peg.251

Subsystem: Cell Envelope Biosynthesis